One subsystem of Staphylococcus_aureus (RamanLab/Metabolic-Modelling-of-the-ISS-Microbiome), a genome-scale metabolic model of Staphylococcus aureus: 21 reactions and 10 genes.
The model file names no subsystems; reactions are grouped by the subsystem or pathway that their identifiers have in BiGG, VMH, KEGG or MetaCyc, so a group may be only a fragment of its pathway.

reaction | equation | compartment | EC | gene rule | PMID
biotin-carboxyl-carrier-protein:carbon-dioxide ligase (ADP-forming) | ATP + H2CO3 + Holo-[carboxylase] <-> ADP + Phosphate + H+ + Carboxybiotin-carboxyl-carrier protein | cytosol | 6.3.4.14 | SAOUHSC_01624 and SAOUHSC_01623 and SAOUHSC_01473 | -
Dodecanoyl-[acyl-carrier protein]:malonyl-CoA C-acyltransferase(decarboxylating, oxoacyl- and enoyl-reducing) | NADH + 2 H+ + (2E)-Dodecenoyl-[acp] -> NAD + Dodecanoyl-ACP | cytosol | 1.3.1.9, 2.3.1.86 | SAOUHSC_00947 | -
dodecanoyl-[acyl-carrier-protein]:malonyl-[acyl-carrier-protein] C-acyltransferase (decarboxylating) | Dodecanoyl-ACP + Malonyl-acyl-carrierprotein- -> CO2 + 3-oxotetradecanoyl-acp + ACP | cytosol | 2.3.1.85, 2.3.1.180, 2.3.1.86, 2.3.1.41, 2.3.1.179 | SAOUHSC_00920 and SAOUHSC_00921 | -
[Acyl-carrier-protein] acetyltransferase | CoA + H+ + hexadecanoyl-acp <-> Palmitoyl-CoA + ACP | cytosol | - | SAOUHSC_01198 | -
Malonyl-CoA:[acyl-carrier-protein] S-malonyltransferase | H+ + Malonyl-CoA + ACP <-> CoA + Malonyl-acyl-carrierprotein- | cytosol | 2.3.1.86, 2.3.1.39, 2.3.1.85 | SAOUHSC_01198 | -
butyryl-[acyl-carrier protein]:malonyl-[acyl-carrier-protein] C-acyltransferase (decarboxylating) | Butyryl-ACP + Malonyl-acyl-carrierprotein- -> CO2 + 3-Oxohexanoyl-[acp] + ACP | cytosol | 2.3.1.85, 2.3.1.180, 2.3.1.86, 2.3.1.41, 2.3.1.179 | SAOUHSC_00920 and SAOUHSC_00921 | -
acetyl-CoA:[acyl-carrier-protein] S-acetyltransferase | Acetyl-CoA + ACP <-> CoA + Acetyl-ACP | cytosol | 2.3.1.85, 2.3.1.180, 2.3.1.86, 2.3.1.179, 2.3.1.38 | SAOUHSC_00920 and SAOUHSC_00921 | -
Acyl-[acyl-carrier-protein]:malonyl-[acyl-carrier-protein] C-acyltransferase (decarboxylating) | Malonyl-acyl-carrierprotein- + Acetyl-ACP -> CO2 + Acetoacetyl-ACP + ACP | cytosol | 2.3.1.85, 2.3.1.180, 2.3.1.86, 2.3.1.41, 2.3.1.179 | SAOUHSC_00920 and SAOUHSC_00921 | -
hexanoyl-[acyl-carrier protein]:malonyl-[acyl-carrier-protein] C-acyltransferase (decarboxylating) | H+ + Hexanoyl-ACP + Malonyl-acyl-carrierprotein- -> CO2 + 3-oxooctanoyl-acp + ACP | cytosol | 2.3.1.85, 2.3.1.180, 2.3.1.86, 2.3.1.41, 2.3.1.179 | SAOUHSC_00920 and SAOUHSC_00921 | -
Decanoyl-[acyl-carrier protein]:malonyl-[acyl-carrier-protein] C-acyltransferase (decarboxylating) | Decanoyl-ACP + Malonyl-acyl-carrierprotein- -> CO2 + 3-oxododecanoyl-acp + ACP | cytosol | 2.3.1.85, 2.3.1.180, 2.3.1.86, 2.3.1.41, 2.3.1.179 | SAOUHSC_00920 and SAOUHSC_00921 | -
Tetradecanoyl-[acyl-carrier protein]:malonyl-[acyl-carrier-protein] C-acyltransferase (decarboxylating) | Myristoyl-ACP + Malonyl-acyl-carrierprotein- -> CO2 + 3-oxohexadecanoyl-acp + ACP | cytosol | 2.3.1.85, 2.3.1.180, 2.3.1.86, 2.3.1.41, 2.3.1.179 | SAOUHSC_00920 and SAOUHSC_00921 | -
Octanoyl-[acyl-carrier protein]:malonyl-[acyl-carrier-protein] C-acyltransferase (decarboxylating) | Octanoyl-ACP + Malonyl-acyl-carrierprotein- -> CO2 + 3-oxodecanoyl-acp + ACP | cytosol | 2.3.1.85, 2.3.1.180, 2.3.1.86, 2.3.1.41, 2.3.1.179 | SAOUHSC_00920 and SAOUHSC_00921 | -
Decanoyl-[acyl-carrier protein]:malonyl-CoA C-acyltransferase(decarboxylating, oxoacyl- and enoyl-reducing) | NADH + 2 H+ + (2E)-Decenoyl-[acp] -> NAD + Decanoyl-ACP | cytosol | 1.3.1.9, 2.3.1.86 | SAOUHSC_00947 | -
Butyryl-[acyl-carrier protein]:malonyl-CoA C-acyltransferase(decarboxylating, oxoacyl- and enoyl-reducing) | NADH + 2 H+ + But-2-enoyl-[acyl-carrier protein] -> NAD + Butyryl-ACP | cytosol | 1.3.1.9, 2.3.1.86 | SAOUHSC_00947 | -
rxn07579 | NADH + H+ + (2E)-Octadecenoyl-[acp] <-> NAD + Stearoyl-[acyl-carrier protein] | cytosol | 1.3.1.9, 1.3.1.- | SAOUHSC_00947 | -
Octanoyl-[acyl-carrier protein]:malonyl-CoA C-acyltransferase(decarboxylating, oxoacyl- and enoyl-reducing) | NADH + H+ + (2E)-Octenoyl-[acp] -> NAD + Octanoyl-ACP | cytosol | 1.3.1.9, 2.3.1.86 | SAOUHSC_00947 | -
Palmitate:CoA ligase (AMP-forming) | ATP + CoA + Palmitate -> PPi + AMP + H+ + Palmitoyl-CoA | cytosol | 6.2.1.3 | SAOUHSC_00557 and SAOUHSC_00198 | -
Acetyl-CoA:carbon-dioxide ligase (ADP-forming) | ATP + Acetyl-CoA + H2CO3 <-> ADP + Phosphate + H+ + Malonyl-CoA | cytosol | 6.4.1.2 | SAOUHSC_01709 | -
Hexadecanoyl-[acyl-carrier protein]:malonyl-CoA C-acyltransferase(decarboxylating, oxoacyl- and enoyl-reducing) | NADH + H+ + (2E)-Hexadecenoyl-[acp] -> NAD + hexadecanoyl-acp | cytosol | 1.3.1.9, 2.3.1.86 | SAOUHSC_00947 | -
Tetradecanoyl-[acyl-carrier protein]:malonyl-CoA C-acyltransferase(decarboxylating, oxoacyl- and enoyl-reducing) | NADH + 2 H+ + (2E)-Tetradecenoyl-[acp] -> NAD + Myristoyl-ACP | cytosol | 1.3.1.9, 2.3.1.86 | SAOUHSC_00947 | -
Hexanoyl-[acyl-carrier protein]:malonyl-CoA C-acyltransferase(decarboxylating, oxoacyl- and enoyl-reducing) | NADH + H+ + (2E)-Hexenoyl-[acp] -> NAD + Hexanoyl-ACP | cytosol | 1.3.1.9, 2.3.1.86 | SAOUHSC_00947 | -

Genes: SAOUHSC_00920, SAOUHSC_00921, SAOUHSC_01624, SAOUHSC_01623, SAOUHSC_01473, SAOUHSC_00947, SAOUHSC_01198, SAOUHSC_00557, SAOUHSC_00198, SAOUHSC_01709

Subsystem: Fatty acid biosynthesis